Reactions with no subsystem in Komagataella phaffii GS115 (part 20 of 115)
Subsystem of modelPP_hLF (edkerk/pcSecYeastSpecies), a genome-scale metabolic model of Komagataella phaffii GS115. It holds 18092 reactions and 849 genes.

3782. PAS_c034_0024_COPII_TransM_ERGL1B_sec_Sec12p_Sar1p_Shl23p_Lst1p_Bet1p_Bos1p_complex Pre budding complex forming for soluble proteins
   H2O + GTP + PAS_c034_0024 -> Phosphate + H+ + GDP + PAS_c034_0024_COP_coated  (endoplasmic reticulum)

3783. PAS_c034_0024 Mature
   PAS_c034_0024 -> PAS_c034_0024_mature  (Golgi)

3784. PAS c034 0025 ERAD misfold sec Kar2p complex
   7 ATP + 7 H2O + PAS_c034_0025 -> 7 ADP + 7 Phosphate + 7 H+ + PAS_c034_0025_misf  (endoplasmic reticulum)

3785. PAS_c034_0025_ERAD2B
   PAS_c034_0025_misf -> PAS_c034_0025_misf_G1  (endoplasmic reticulum)

3786. PAS_c034_0025_ER no real function3
   PAS_c034_0025_misf_G1 -> PAS_c034_0025_misf_G2  (endoplasmic reticulum)

3787. PAS_c034_0025_ER no real function4
   PAS_c034_0025_misf_G2 -> PAS_c034_0025_misf_G3  (endoplasmic reticulum)

3788. PAS c034 0025 GPImisfoldII
   PAS_c034_0025_misf_G3 -> PAS_c034_0025_misf_G4  (endoplasmic reticulum)

3789. PAS c034 0025 sec Ubc6p Ubc7p Hrd1p Hrd3p Der1p complex
   PAS_c034_0025_misf_G4 -> PAS_c034_0025_misf_G5  (endoplasmic reticulum)

3790. PAS_c034_0025_ERADM2_sec_Ubc6p_Ubc7p_Doa10p_complex
   PAS_c034_0025_misf_G4 -> PAS_c034_0025_misf_G5  (endoplasmic reticulum)

3791. PAS_c034_0025_cycle_accumulation
   PAS_c034_0025_misf -> PAS_c034_0025_misf2  (endoplasmic reticulum)

3792. PAS c034 0025 cycle accumulation sec acc kar2p complex
   70 ATP + 70 H2O + PAS_c034_0025_misf2 -> 70 ADP + 70 Phosphate + 70 H+ + PAS_c034_0025_misfolding_acc  (endoplasmic reticulum)

3793. PAS c034 0025 ERAD sec Dsk2p Rad23p Uba1p complex
   PAS_c034_0025_misf_G6 -> PAS_c034_0025_misfolding  (cytoplasm)

3794. PAS_c034_0025_degradation_misfolding_c
   PAS_c034_0025_misfolding -> PAS_c034_0025_subunit  (cytoplasm)

3795. r_PAS_c034_0025_subunit_degradation
   354 H2O + 354 ATP + PAS_c034_0025_subunit -> 354 H+ + 354 Phosphate + 5 L-Glutamine + 16 L-Glutamate + 354 ADP + 8 L-Methionine + 14 L-Serine + 8 L-Alanine + 8 L-Aspartate + 17 Glycine + 13 L-Asparagine + 10 L-Arginine + 9 L-Tryptophan + 25 L-Phenylalanine + 14 L-Lysine + 22 L-Tyrosine + 20 L-Threonine + 2 L-Cysteine + 32 L-Leucine + 6 L-Histidine + 14 L-Valine + 7 L-Proline + 24 L-Isoleucine  (cytoplasm)

3796. PAS_c034_0025_COPII_TransM_ERGL1B_sec_Sec12p_Sar1p_Sec23p_Sec24p_Bet1p_Bos1p_complex Pre budding complex forming for soluble proteins
   H2O + GTP + PAS_c034_0025 -> Phosphate + H+ + GDP + PAS_c034_0025_COP_coated  (endoplasmic reticulum)

3797. PAS_c034_0025_COPII_TransM_ERGL1B_sec_Sec12p_Sar1p_Shl23p_Lst1p_Bet1p_Bos1p_complex Pre budding complex forming for soluble proteins
   H2O + GTP + PAS_c034_0025 -> Phosphate + H+ + GDP + PAS_c034_0025_COP_coated  (endoplasmic reticulum)

3798. PAS_c034_0025 Mature
   PAS_c034_0025 -> PAS_c034_0025_mature  (Golgi)

3799. PAS_c034_0037_degradation_misfolding_c
   PAS_c034_0037_misfolding -> PAS_c034_0037_subunit  (cytoplasm)

3800. r_PAS_c034_0037_subunit_degradation
   514 H2O + 514 ATP + PAS_c034_0037_subunit -> 514 H+ + 514 Phosphate + 12 L-Glutamine + 13 L-Glutamate + 514 ADP + 6 L-Methionine + 33 L-Serine + 25 L-Alanine + 17 L-Aspartate + 16 Glycine + 19 L-Asparagine + 16 L-Arginine + 9 L-Tryptophan + 30 L-Phenylalanine + 14 L-Lysine + 18 L-Tyrosine + 18 L-Threonine + 5 L-Cysteine + 55 L-Leucine + 9 L-Histidine + 32 L-Valine + 16 L-Proline + 34 L-Isoleucine  (cytoplasm)

3801. PAS c034 0037 M8 GLNG Golgi N linked glycosylation I sec Och1p complex
   2 GDP-D-mannose + PAS_c034_0037_M8 -> 2 GDP + PAS_c034_0037_M8_GNG_G1  (Golgi)

3802. PAS c034 0037 M8 GLNG Golgi N linked glycosylation II sec MPOLI complex
   3.6 GDP-D-mannose + PAS_c034_0037_M8_GNG_G1 -> 3.6 GDP + PAS_c034_0037_M8_GNG_G2  (Golgi)

3803. PAS c034 0037 M8 GLNG Golgi N linked glycosylation III sec MPoLII complex
   12 GDP-D-mannose + PAS_c034_0037_M8_GNG_G2 -> 12 GDP + PAS_c034_0037_M8_GNG_G3  (Golgi)

3804. PAS c034 0037 M8 GLNG Golgi N linked glycosylation II sec Mnn2pA complex
   0.4 GDP-D-mannose + PAS_c034_0037_M8_GNG_G3 -> 0.4 GDP + PAS_c034_0037_M8_GNG_G4  (Golgi)

3805. PAS_c034_0037_M8_GNG_G4 Mature
   PAS_c034_0037_M8_GNG_G4 -> PAS_c034_0037_M8_GNG_G4_mature  (Golgi)

3806. PAS c034 0037 M8 GLNG Golgi N linked glycosylation II sec Mnn2pB complex
   0.4 GDP-D-mannose + PAS_c034_0037_M8_GNG_G3 -> 0.4 GDP + PAS_c034_0037_M8_GNG_G4  (Golgi)

3807. PAS c034 0037 M8 GLNG Golgi N linked glycosylation II sec Mnn2pC complex
   0.4 GDP-D-mannose + PAS_c034_0037_M8_GNG_G3 -> 0.4 GDP + PAS_c034_0037_M8_GNG_G4  (Golgi)

3808. PAS_c121_0002_degradation_misfolding_c
   PAS_c121_0002_misfolding -> PAS_c121_0002_subunit  (cytoplasm)

3809. r_PAS_c121_0002_subunit_degradation
   581 H2O + 581 ATP + PAS_c121_0002_subunit -> 581 H+ + 581 Phosphate + 12 L-Glutamine + 34 L-Glutamate + 581 ADP + 7 L-Methionine + 34 L-Serine + 26 L-Alanine + 27 L-Aspartate + 18 Glycine + 16 L-Asparagine + 27 L-Arginine + 2 L-Tryptophan + 31 L-Phenylalanine + 28 L-Lysine + 17 L-Tyrosine + 22 L-Threonine + 9 L-Cysteine + 44 L-Leucine + 9 L-Histidine + 31 L-Valine + 18 L-Proline + 36 L-Isoleucine  (cytoplasm)

3810. PAS c121 0002 M8 GLNG Golgi N linked glycosylation I sec Och1p complex
   GDP-D-mannose + PAS_c121_0002_M8 -> GDP + PAS_c121_0002_M8_GNG_G1  (Golgi)

3811. PAS c121 0002 M8 GLNG Golgi N linked glycosylation II sec MPOLI complex
   1.8 GDP-D-mannose + PAS_c121_0002_M8_GNG_G1 -> 1.8 GDP + PAS_c121_0002_M8_GNG_G2  (Golgi)

3812. PAS c121 0002 M8 GLNG Golgi N linked glycosylation III sec MPoLII complex
   6 GDP-D-mannose + PAS_c121_0002_M8_GNG_G2 -> 6 GDP + PAS_c121_0002_M8_GNG_G3  (Golgi)

3813. PAS c121 0002 M8 GLNG Golgi N linked glycosylation II sec Mnn2pA complex
   0.2 GDP-D-mannose + PAS_c121_0002_M8_GNG_G3 -> 0.2 GDP + PAS_c121_0002_M8_GNG_G4  (Golgi)

3814. PAS_c121_0002_M8_GNG_G4 Mature
   PAS_c121_0002_M8_GNG_G4 -> PAS_c121_0002_M8_GNG_G4_mature  (Golgi)

3815. PAS c121 0002 M8 GLNG Golgi N linked glycosylation II sec Mnn2pB complex
   0.2 GDP-D-mannose + PAS_c121_0002_M8_GNG_G3 -> 0.2 GDP + PAS_c121_0002_M8_GNG_G4  (Golgi)

3816. PAS c121 0002 M8 GLNG Golgi N linked glycosylation II sec Mnn2pC complex
   0.2 GDP-D-mannose + PAS_c121_0002_M8_GNG_G3 -> 0.2 GDP + PAS_c121_0002_M8_GNG_G4  (Golgi)

3817. PAS chr1-1 0002 ERAD misfold sec Kar2p complex
   22 ATP + 22 H2O + PAS_chr1-1_0002 -> 22 ADP + 22 Phosphate + 22 H+ + PAS_chr1-1_0002_misf  (endoplasmic reticulum)

3818. PAS_chr1-1_0002_ERAD2B
   PAS_chr1-1_0002_misf -> PAS_chr1-1_0002_misf_G1  (endoplasmic reticulum)

3819. PAS_chr1-1_0002_ER no real function3
   PAS_chr1-1_0002_misf_G1 -> PAS_chr1-1_0002_misf_G2  (endoplasmic reticulum)

3820. PAS_chr1-1_0002_ER no real function4
   PAS_chr1-1_0002_misf_G2 -> PAS_chr1-1_0002_misf_G3  (endoplasmic reticulum)

3821. PAS chr1-1 0002 GPImisfoldII
   PAS_chr1-1_0002_misf_G3 -> PAS_chr1-1_0002_misf_G4  (endoplasmic reticulum)

3822. PAS_chr1-1_0002_Survaliancecplx formation of misfoled protein_Yos9p_Hrd3p_Hrd1p_Usa1p_Der1p
   PAS_chr1-1_0002_misf_G4 -> PAS_chr1-1_0002_misf_G5  (endoplasmic reticulum)

3823. PAS_chr1-1_0002_cycle_accumulation
   PAS_chr1-1_0002_misf -> PAS_chr1-1_0002_misf2  (endoplasmic reticulum)

3824. PAS chr1-1 0002 cycle accumulation sec acc kar2p complex
   220 ATP + 220 H2O + PAS_chr1-1_0002_misf2 -> 220 ADP + 220 Phosphate + 220 H+ + PAS_chr1-1_0002_misfolding_acc  (endoplasmic reticulum)

3825. PAS chr1-1 0002 ERAD sec Dsk2p Rad23p Uba1p complex
   PAS_chr1-1_0002_misf_G6 -> PAS_chr1-1_0002_misfolding  (cytoplasm)

3826. PAS_chr1-1_0002_degradation_misfolding_c
   PAS_chr1-1_0002_misfolding -> PAS_chr1-1_0002_subunit  (cytoplasm)

3827. r_PAS_chr1-1_0002_subunit_degradation
   1164 H2O + 1164 ATP + PAS_chr1-1_0002_subunit -> 1164 H+ + 1164 Phosphate + 25 L-Glutamine + 62 L-Glutamate + 1164 ADP + 23 L-Methionine + 51 L-Serine + 87 L-Alanine + 53 L-Aspartate + 70 Glycine + 24 L-Asparagine + 35 L-Arginine + 14 L-Tryptophan + 39 L-Phenylalanine + 46 L-Lysine + 21 L-Tyrosine + 53 L-Threonine + 10 L-Cysteine + 86 L-Leucine + 15 L-Histidine + 80 L-Valine + 37 L-Proline + 66 L-Isoleucine  (cytoplasm)

3828. PAS_chr1-1_0002_COPII_TransM_ERGL1B_sec_Sec12p_Sar1p_Sec23p_Sec24p_Bet1p_Bos1p_complex Pre budding complex forming for soluble proteins
   H2O + GTP + PAS_chr1-1_0002 -> Phosphate + H+ + GDP + PAS_chr1-1_0002_COP_coated  (endoplasmic reticulum)

3829. PAS_chr1-1_0002_COPII_TransM_ERGL1B_sec_Sec12p_Sar1p_Shl23p_Lst1p_Bet1p_Bos1p_complex Pre budding complex forming for soluble proteins
   H2O + GTP + PAS_chr1-1_0002 -> Phosphate + H+ + GDP + PAS_chr1-1_0002_COP_coated  (endoplasmic reticulum)

3830. PAS_chr1-1_0002 Mature
   PAS_chr1-1_0002 -> PAS_chr1-1_0002_mature  (Golgi)

3831. PAS_chr1-1_0009_degradation_misfolding_c
   PAS_chr1-1_0009_misfolding -> PAS_chr1-1_0009_subunit  (cytoplasm)

3832. r_PAS_chr1-1_0009_subunit_degradation
   1894 H2O + 1894 ATP + PAS_chr1-1_0009_subunit -> 1894 H+ + 1894 Phosphate + 49 L-Glutamine + 88 L-Glutamate + 1894 ADP + 26 L-Methionine + 167 L-Serine + 86 L-Alanine + 76 L-Aspartate + 81 Glycine + 77 L-Asparagine + 71 L-Arginine + 12 L-Tryptophan + 60 L-Phenylalanine + 84 L-Lysine + 58 L-Tyrosine + 75 L-Threonine + 9 L-Cysteine + 142 L-Leucine + 33 L-Histidine + 105 L-Valine + 64 L-Proline + 95 L-Isoleucine  (cytoplasm)

3833. PAS chr1-1 0009 M8 GLNG Golgi N linked glycosylation I sec Och1p complex
   2 GDP-D-mannose + PAS_chr1-1_0009_M8 -> 2 GDP + PAS_chr1-1_0009_M8_GNG_G1  (Golgi)

3834. PAS chr1-1 0009 M8 GLNG Golgi N linked glycosylation II sec MPOLI complex
   3.6 GDP-D-mannose + PAS_chr1-1_0009_M8_GNG_G1 -> 3.6 GDP + PAS_chr1-1_0009_M8_GNG_G2  (Golgi)

3835. PAS chr1-1 0009 M8 GLNG Golgi N linked glycosylation III sec MPoLII complex
   12 GDP-D-mannose + PAS_chr1-1_0009_M8_GNG_G2 -> 12 GDP + PAS_chr1-1_0009_M8_GNG_G3  (Golgi)

3836. PAS chr1-1 0009 M8 GLNG Golgi N linked glycosylation II sec Mnn2pA complex
   0.4 GDP-D-mannose + PAS_chr1-1_0009_M8_GNG_G3 -> 0.4 GDP + PAS_chr1-1_0009_M8_GNG_G4  (Golgi)

3837. PAS_chr1-1_0009_M8_GNG_G4 Mature
   PAS_chr1-1_0009_M8_GNG_G4 -> PAS_chr1-1_0009_M8_GNG_G4_mature  (Golgi)

3838. PAS chr1-1 0009 M8 GLNG Golgi N linked glycosylation II sec Mnn2pB complex
   0.4 GDP-D-mannose + PAS_chr1-1_0009_M8_GNG_G3 -> 0.4 GDP + PAS_chr1-1_0009_M8_GNG_G4  (Golgi)

3839. PAS chr1-1 0009 M8 GLNG Golgi N linked glycosylation II sec Mnn2pC complex
   0.4 GDP-D-mannose + PAS_chr1-1_0009_M8_GNG_G3 -> 0.4 GDP + PAS_chr1-1_0009_M8_GNG_G4  (Golgi)

3840. PAS chr1-1 0013 ERAD misfold sec Kar2p complex
   14 ATP + 14 H2O + PAS_chr1-1_0013 -> 14 ADP + 14 Phosphate + 14 H+ + PAS_chr1-1_0013_misf  (endoplasmic reticulum)

3841. PAS_chr1-1_0013_ERAD2B
   PAS_chr1-1_0013_misf -> PAS_chr1-1_0013_misf_G1  (endoplasmic reticulum)

3842. PAS_chr1-1_0013_ER no real function3
   PAS_chr1-1_0013_misf_G1 -> PAS_chr1-1_0013_misf_G2  (endoplasmic reticulum)

3843. PAS_chr1-1_0013_ER no real function4
   PAS_chr1-1_0013_misf_G2 -> PAS_chr1-1_0013_misf_G3  (endoplasmic reticulum)

3844. PAS chr1-1 0013 GPImisfoldII
   PAS_chr1-1_0013_misf_G3 -> PAS_chr1-1_0013_misf_G4  (endoplasmic reticulum)

3845. PAS chr1-1 0013 sec Ubc6p Ubc7p Hrd1p Hrd3p Der1p complex
   PAS_chr1-1_0013_misf_G4 -> PAS_chr1-1_0013_misf_G5  (endoplasmic reticulum)

3846. PAS_chr1-1_0013_ERADM2_sec_Ubc6p_Ubc7p_Doa10p_complex
   PAS_chr1-1_0013_misf_G4 -> PAS_chr1-1_0013_misf_G5  (endoplasmic reticulum)

3847. PAS_chr1-1_0013_cycle_accumulation
   PAS_chr1-1_0013_misf -> PAS_chr1-1_0013_misf2  (endoplasmic reticulum)

3848. PAS chr1-1 0013 cycle accumulation sec acc kar2p complex
   140 ATP + 140 H2O + PAS_chr1-1_0013_misf2 -> 140 ADP + 140 Phosphate + 140 H+ + PAS_chr1-1_0013_misfolding_acc  (endoplasmic reticulum)

3849. PAS chr1-1 0013 ERAD sec Dsk2p Rad23p Uba1p complex
   PAS_chr1-1_0013_misf_G6 -> PAS_chr1-1_0013_misfolding  (cytoplasm)

3850. PAS_chr1-1_0013_degradation_misfolding_c
   PAS_chr1-1_0013_misfolding -> PAS_chr1-1_0013_subunit  (cytoplasm)

3851. r_PAS_chr1-1_0013_subunit_degradation
   677 H2O + 677 ATP + PAS_chr1-1_0013_subunit -> 677 H+ + 677 Phosphate + 22 L-Glutamine + 21 L-Glutamate + 677 ADP + 11 L-Methionine + 34 L-Serine + 17 L-Alanine + 26 L-Aspartate + 33 Glycine + 25 L-Asparagine + 22 L-Arginine + 15 L-Tryptophan + 34 L-Phenylalanine + 32 L-Lysine + 24 L-Tyrosine + 22 L-Threonine + 6 L-Cysteine + 55 L-Leucine + 27 L-Histidine + 33 L-Valine + 20 L-Proline + 43 L-Isoleucine  (cytoplasm)

3852. PAS_chr1-1_0013_COPII_TransM_ERGL1B_sec_Sec12p_Sar1p_Sec23p_Sec24p_Bet1p_Bos1p_complex Pre budding complex forming for soluble proteins
   H2O + GTP + PAS_chr1-1_0013 -> Phosphate + H+ + GDP + PAS_chr1-1_0013_COP_coated  (endoplasmic reticulum)

3853. PAS_chr1-1_0013_COPII_TransM_ERGL1B_sec_Sec12p_Sar1p_Shl23p_Lst1p_Bet1p_Bos1p_complex Pre budding complex forming for soluble proteins
   H2O + GTP + PAS_chr1-1_0013 -> Phosphate + H+ + GDP + PAS_chr1-1_0013_COP_coated  (endoplasmic reticulum)

3854. PAS_chr1-1_0013 Mature
   PAS_chr1-1_0013 -> PAS_chr1-1_0013_mature  (Golgi)

3855. PAS chr1-1 0028 ERAD misfold sec Kar2p complex
   13 ATP + 13 H2O + PAS_chr1-1_0028 -> 13 ADP + 13 Phosphate + 13 H+ + PAS_chr1-1_0028_misf  (endoplasmic reticulum)

3856. PAS_chr1-1_0028_ERAD2B
   PAS_chr1-1_0028_misf -> PAS_chr1-1_0028_misf_G1  (endoplasmic reticulum)

3857. PAS_chr1-1_0028_ER no real function3
   PAS_chr1-1_0028_misf_G1 -> PAS_chr1-1_0028_misf_G2  (endoplasmic reticulum)

3858. PAS_chr1-1_0028_ER no real function4
   PAS_chr1-1_0028_misf_G2 -> PAS_chr1-1_0028_misf_G3  (endoplasmic reticulum)

3859. PAS chr1-1 0028 GPImisfoldII
   PAS_chr1-1_0028_misf_G3 -> PAS_chr1-1_0028_misf_G4  (endoplasmic reticulum)

3860. PAS_chr1-1_0028_Survaliancecplx formation of misfoled protein_Yos9p_Hrd3p_Hrd1p_Usa1p_Der1p
   PAS_chr1-1_0028_misf_G4 -> PAS_chr1-1_0028_misf_G5  (endoplasmic reticulum)

3861. PAS_chr1-1_0028_cycle_accumulation
   PAS_chr1-1_0028_misf -> PAS_chr1-1_0028_misf2  (endoplasmic reticulum)

3862. PAS chr1-1 0028 cycle accumulation sec acc kar2p complex
   130 ATP + 130 H2O + PAS_chr1-1_0028_misf2 -> 130 ADP + 130 Phosphate + 130 H+ + PAS_chr1-1_0028_misfolding_acc  (endoplasmic reticulum)

3863. PAS chr1-1 0028 ERAD sec Dsk2p Rad23p Uba1p complex
   PAS_chr1-1_0028_misf_G6 -> PAS_chr1-1_0028_misfolding  (cytoplasm)

3864. PAS_chr1-1_0028_degradation_misfolding_c
   PAS_chr1-1_0028_misfolding -> PAS_chr1-1_0028_subunit  (cytoplasm)

3865. r_PAS_chr1-1_0028_subunit_degradation
   661 H2O + 661 ATP + PAS_chr1-1_0028_subunit -> 661 H+ + 661 Phosphate + 23 L-Glutamine + 18 L-Glutamate + 661 ADP + 15 L-Methionine + 24 L-Serine + 37 L-Alanine + 21 L-Aspartate + 51 Glycine + 20 L-Asparagine + 20 L-Arginine + 9 L-Tryptophan + 45 L-Phenylalanine + 17 L-Lysine + 13 L-Tyrosine + 35 L-Threonine + 14 L-Cysteine + 51 L-Leucine + 3 L-Histidine + 36 L-Valine + 16 L-Proline + 42 L-Isoleucine  (cytoplasm)

3866. PAS_chr1-1_0028_COPII_TransM_ERGL1B_sec_Sec12p_Sar1p_Sec23p_Sec24p_Bet1p_Bos1p_complex Pre budding complex forming for soluble proteins
   H2O + GTP + PAS_chr1-1_0028 -> Phosphate + H+ + GDP + PAS_chr1-1_0028_COP_coated  (endoplasmic reticulum)

3867. PAS_chr1-1_0028_COPII_TransM_ERGL1B_sec_Sec12p_Sar1p_Shl23p_Lst1p_Bet1p_Bos1p_complex Pre budding complex forming for soluble proteins
   H2O + GTP + PAS_chr1-1_0028 -> Phosphate + H+ + GDP + PAS_chr1-1_0028_COP_coated  (endoplasmic reticulum)

3868. PAS_chr1-1_0028 Mature
   PAS_chr1-1_0028 -> PAS_chr1-1_0028_mature  (Golgi)

3869. PAS_chr1-1_0030_degradation_misfolding_c
   PAS_chr1-1_0030_misfolding -> PAS_chr1-1_0030_subunit  (cytoplasm)

3870. r_PAS_chr1-1_0030_subunit_degradation
   759 H2O + 759 ATP + PAS_chr1-1_0030_subunit -> 759 H+ + 759 Phosphate + 12 L-Glutamine + 28 L-Glutamate + 759 ADP + 14 L-Methionine + 48 L-Serine + 55 L-Alanine + 16 L-Aspartate + 52 Glycine + 22 L-Asparagine + 18 L-Arginine + 15 L-Tryptophan + 36 L-Phenylalanine + 30 L-Lysine + 19 L-Tyrosine + 23 L-Threonine + 9 L-Cysteine + 61 L-Leucine + 4 L-Histidine + 50 L-Valine + 22 L-Proline + 51 L-Isoleucine  (cytoplasm)

3871. PAS chr1-1 0030 M8 GLNG Golgi N linked glycosylation I sec Och1p complex
   GDP-D-mannose + PAS_chr1-1_0030_M8 -> GDP + PAS_chr1-1_0030_M8_GNG_G1  (Golgi)

3872. PAS chr1-1 0030 M8 GLNG Golgi N linked glycosylation II sec MPOLI complex
   1.8 GDP-D-mannose + PAS_chr1-1_0030_M8_GNG_G1 -> 1.8 GDP + PAS_chr1-1_0030_M8_GNG_G2  (Golgi)

3873. PAS chr1-1 0030 M8 GLNG Golgi N linked glycosylation III sec MPoLII complex
   6 GDP-D-mannose + PAS_chr1-1_0030_M8_GNG_G2 -> 6 GDP + PAS_chr1-1_0030_M8_GNG_G3  (Golgi)

3874. PAS chr1-1 0030 M8 GLNG Golgi N linked glycosylation II sec Mnn2pA complex
   0.2 GDP-D-mannose + PAS_chr1-1_0030_M8_GNG_G3 -> 0.2 GDP + PAS_chr1-1_0030_M8_GNG_G4  (Golgi)

3875. PAS_chr1-1_0030_M8_GNG_G4 Mature
   PAS_chr1-1_0030_M8_GNG_G4 -> PAS_chr1-1_0030_M8_GNG_G4_mature  (Golgi)

3876. PAS chr1-1 0030 M8 GLNG Golgi N linked glycosylation II sec Mnn2pB complex
   0.2 GDP-D-mannose + PAS_chr1-1_0030_M8_GNG_G3 -> 0.2 GDP + PAS_chr1-1_0030_M8_GNG_G4  (Golgi)

3877. PAS chr1-1 0030 M8 GLNG Golgi N linked glycosylation II sec Mnn2pC complex
   0.2 GDP-D-mannose + PAS_chr1-1_0030_M8_GNG_G3 -> 0.2 GDP + PAS_chr1-1_0030_M8_GNG_G4  (Golgi)

3878. PAS_chr1-1_0044_degradation_misfolding_c
   PAS_chr1-1_0044_misfolding -> PAS_chr1-1_0044_subunit  (cytoplasm)

3879. r_PAS_chr1-1_0044_subunit_degradation
   405 H2O + 405 ATP + PAS_chr1-1_0044_subunit -> 405 H+ + 405 Phosphate + 13 L-Glutamine + 18 L-Glutamate + 405 ADP + 7 L-Methionine + 24 L-Serine + 13 L-Alanine + 22 L-Aspartate + 13 Glycine + 17 L-Asparagine + 14 L-Arginine + 5 L-Tryptophan + 19 L-Phenylalanine + 18 L-Lysine + 10 L-Tyrosine + 18 L-Threonine + 3 L-Cysteine + 38 L-Leucine + 11 L-Histidine + 19 L-Valine + 9 L-Proline + 22 L-Isoleucine  (cytoplasm)

3880. PAS chr1-1 0044 OG M1 M8 GLNG Golgi N linked glycosylation I sec Och1p complex
   GDP-D-mannose + PAS_chr1-1_0044_OG_M1_M8 -> GDP + PAS_chr1-1_0044_OG_M1_M8_GNG_G1  (Golgi)

3881. PAS chr1-1 0044 OG M1 M8 GLNG Golgi N linked glycosylation II sec MPOLI complex
   1.8 GDP-D-mannose + PAS_chr1-1_0044_OG_M1_M8_GNG_G1 -> 1.8 GDP + PAS_chr1-1_0044_OG_M1_M8_GNG_G2  (Golgi)

3882. PAS chr1-1 0044 OG M1 M8 GLNG Golgi N linked glycosylation III sec MPoLII complex
   6 GDP-D-mannose + PAS_chr1-1_0044_OG_M1_M8_GNG_G2 -> 6 GDP + PAS_chr1-1_0044_OG_M1_M8_GNG_G3  (Golgi)

3883. PAS chr1-1 0044 OG M1 M8 GLNG Golgi N linked glycosylation II sec Mnn2pA complex
   0.2 GDP-D-mannose + PAS_chr1-1_0044_OG_M1_M8_GNG_G3 -> 0.2 GDP + PAS_chr1-1_0044_OG_M1_M8_GNG_G4  (Golgi)

3884. PAS chr1-1 0044 OG M1 M8 GNG G4 GLOG Golgi O linked manosylation I sec KTR complex
   2 GDP-D-mannose + PAS_chr1-1_0044_OG_M1_M8_GNG_G4 -> 2 GDP + PAS_chr1-1_0044_OG_M1_M8_GNG_G4_GOG_G1  (Golgi)

3885. PAS_chr1-1_0044_OG_M1_M8_GNG_G4_GOG_G1 Mature
   PAS_chr1-1_0044_OG_M1_M8_GNG_G4_GOG_G1 -> PAS_chr1-1_0044_OG_M1_M8_GNG_G4_GOG_G1_mature  (Golgi)

3886. PAS chr1-1 0044 OG M1 M8 GLNG Golgi N linked glycosylation II sec Mnn2pB complex
   0.2 GDP-D-mannose + PAS_chr1-1_0044_OG_M1_M8_GNG_G3 -> 0.2 GDP + PAS_chr1-1_0044_OG_M1_M8_GNG_G4  (Golgi)

3887. PAS chr1-1 0044 OG M1 M8 GLNG Golgi N linked glycosylation II sec Mnn2pC complex
   0.2 GDP-D-mannose + PAS_chr1-1_0044_OG_M1_M8_GNG_G3 -> 0.2 GDP + PAS_chr1-1_0044_OG_M1_M8_GNG_G4  (Golgi)

3888. PAS_chr1-1_0047 folding into m
   PAS_chr1-1_0047_peptide -> PAS_chr1-1_0047_folding  (mitochondrion)

3889. PAS_chr1-1_0047 Misfolding
   PAS_chr1-1_0047_folding -> PAS_chr1-1_0047_misfolding  (mitochondrion)

3890. PAS_chr1-1_0047 Misfolding
   PAS_chr1-1_0047_misfolding -> PAS_chr1-1_0047_subunit  (mitochondrion)

3891. PAS_chr1-1_0050 folding into m
   PAS_chr1-1_0050_peptide -> PAS_chr1-1_0050_folding  (mitochondrion)

3892. PAS_chr1-1_0050 Misfolding
   PAS_chr1-1_0050_folding -> PAS_chr1-1_0050_misfolding  (mitochondrion)

3893. PAS_chr1-1_0050 Misfolding
   PAS_chr1-1_0050_misfolding -> PAS_chr1-1_0050_subunit  (mitochondrion)

3894. PAS chr1-1 0063 ERAD misfold sec Kar2p complex
   17 ATP + 17 H2O + PAS_chr1-1_0063 -> 17 ADP + 17 Phosphate + 17 H+ + PAS_chr1-1_0063_misf  (endoplasmic reticulum)

3895. PAS_chr1-1_0063_ERAD2B
   PAS_chr1-1_0063_misf -> PAS_chr1-1_0063_misf_G1  (endoplasmic reticulum)

3896. PAS_chr1-1_0063_ER no real function3
   PAS_chr1-1_0063_misf_G1 -> PAS_chr1-1_0063_misf_G2  (endoplasmic reticulum)

3897. PAS_chr1-1_0063_ER no real function4
   PAS_chr1-1_0063_misf_G2 -> PAS_chr1-1_0063_misf_G3  (endoplasmic reticulum)

3898. PAS chr1-1 0063 GPImisfoldII
   PAS_chr1-1_0063_misf_G3 -> PAS_chr1-1_0063_misf_G4  (endoplasmic reticulum)

3899. PAS chr1-1 0063 sec Ubc6p Ubc7p Hrd1p Hrd3p Der1p complex
   PAS_chr1-1_0063_misf_G4 -> PAS_chr1-1_0063_misf_G5  (endoplasmic reticulum)

3900. PAS_chr1-1_0063_ERADM2_sec_Ubc6p_Ubc7p_Doa10p_complex
   PAS_chr1-1_0063_misf_G4 -> PAS_chr1-1_0063_misf_G5  (endoplasmic reticulum)

3901. PAS_chr1-1_0063_cycle_accumulation
   PAS_chr1-1_0063_misf -> PAS_chr1-1_0063_misf2  (endoplasmic reticulum)

3902. PAS chr1-1 0063 cycle accumulation sec acc kar2p complex
   170 ATP + 170 H2O + PAS_chr1-1_0063_misf2 -> 170 ADP + 170 Phosphate + 170 H+ + PAS_chr1-1_0063_misfolding_acc  (endoplasmic reticulum)

3903. PAS chr1-1 0063 ERAD sec Dsk2p Rad23p Uba1p complex
   PAS_chr1-1_0063_misf_G6 -> PAS_chr1-1_0063_misfolding  (cytoplasm)

3904. PAS_chr1-1_0063_degradation_misfolding_c
   PAS_chr1-1_0063_misfolding -> PAS_chr1-1_0063_subunit  (cytoplasm)

3905. r_PAS_chr1-1_0063_subunit_degradation
   859 H2O + 859 ATP + PAS_chr1-1_0063_subunit -> 859 H+ + 859 Phosphate + 28 L-Glutamine + 42 L-Glutamate + 859 ADP + 16 L-Methionine + 65 L-Serine + 26 L-Alanine + 44 L-Aspartate + 37 Glycine + 46 L-Asparagine + 22 L-Arginine + 10 L-Tryptophan + 41 L-Phenylalanine + 44 L-Lysine + 29 L-Tyrosine + 25 L-Threonine + 8 L-Cysteine + 64 L-Leucine + 19 L-Histidine + 35 L-Valine + 25 L-Proline + 36 L-Isoleucine  (cytoplasm)

3906. PAS_chr1-1_0063_COPII_TransM_ERGL1B_sec_Sec12p_Sar1p_Sec23p_Sec24p_Bet1p_Bos1p_complex Pre budding complex forming for soluble proteins
   H2O + GTP + PAS_chr1-1_0063 -> Phosphate + H+ + GDP + PAS_chr1-1_0063_COP_coated  (endoplasmic reticulum)

3907. PAS_chr1-1_0063_COPII_TransM_ERGL1B_sec_Sec12p_Sar1p_Shl23p_Lst1p_Bet1p_Bos1p_complex Pre budding complex forming for soluble proteins
   H2O + GTP + PAS_chr1-1_0063 -> Phosphate + H+ + GDP + PAS_chr1-1_0063_COP_coated  (endoplasmic reticulum)

3908. PAS_chr1-1_0063 Mature
   PAS_chr1-1_0063 -> PAS_chr1-1_0063_mature  (Golgi)

3909. PAS_chr1-1_0069_degradation_misfolding_c
   PAS_chr1-1_0069_misfolding -> PAS_chr1-1_0069_subunit  (cytoplasm)

3910. r_PAS_chr1-1_0069_subunit_degradation
   712 H2O + 712 ATP + PAS_chr1-1_0069_subunit -> 712 H+ + 712 Phosphate + 13 L-Glutamine + 16 L-Glutamate + 712 ADP + 22 L-Methionine + 32 L-Serine + 27 L-Alanine + 21 L-Aspartate + 27 Glycine + 35 L-Asparagine + 29 L-Arginine + 19 L-Tryptophan + 48 L-Phenylalanine + 24 L-Lysine + 25 L-Tyrosine + 28 L-Threonine + 10 L-Cysteine + 64 L-Leucine + 12 L-Histidine + 34 L-Valine + 21 L-Proline + 42 L-Isoleucine  (cytoplasm)

3911. PAS chr1-1 0069 OG M1 M8 GLNG Golgi N linked glycosylation I sec Och1p complex
   GDP-D-mannose + PAS_chr1-1_0069_OG_M1_M8 -> GDP + PAS_chr1-1_0069_OG_M1_M8_GNG_G1  (Golgi)

3912. PAS chr1-1 0069 OG M1 M8 GLNG Golgi N linked glycosylation II sec MPOLI complex
   1.8 GDP-D-mannose + PAS_chr1-1_0069_OG_M1_M8_GNG_G1 -> 1.8 GDP + PAS_chr1-1_0069_OG_M1_M8_GNG_G2  (Golgi)

3913. PAS chr1-1 0069 OG M1 M8 GLNG Golgi N linked glycosylation III sec MPoLII complex
   6 GDP-D-mannose + PAS_chr1-1_0069_OG_M1_M8_GNG_G2 -> 6 GDP + PAS_chr1-1_0069_OG_M1_M8_GNG_G3  (Golgi)

3914. PAS chr1-1 0069 OG M1 M8 GLNG Golgi N linked glycosylation II sec Mnn2pA complex
   0.2 GDP-D-mannose + PAS_chr1-1_0069_OG_M1_M8_GNG_G3 -> 0.2 GDP + PAS_chr1-1_0069_OG_M1_M8_GNG_G4  (Golgi)

3915. PAS chr1-1 0069 OG M1 M8 GNG G4 GLOG Golgi O linked manosylation I sec KTR complex
   2 GDP-D-mannose + PAS_chr1-1_0069_OG_M1_M8_GNG_G4 -> 2 GDP + PAS_chr1-1_0069_OG_M1_M8_GNG_G4_GOG_G1  (Golgi)

3916. PAS_chr1-1_0069_OG_M1_M8_GNG_G4_GOG_G1 Mature
   PAS_chr1-1_0069_OG_M1_M8_GNG_G4_GOG_G1 -> PAS_chr1-1_0069_OG_M1_M8_GNG_G4_GOG_G1_mature  (Golgi)

3917. PAS chr1-1 0069 OG M1 M8 GLNG Golgi N linked glycosylation II sec Mnn2pB complex
   0.2 GDP-D-mannose + PAS_chr1-1_0069_OG_M1_M8_GNG_G3 -> 0.2 GDP + PAS_chr1-1_0069_OG_M1_M8_GNG_G4  (Golgi)

3918. PAS chr1-1 0069 OG M1 M8 GLNG Golgi N linked glycosylation II sec Mnn2pC complex
   0.2 GDP-D-mannose + PAS_chr1-1_0069_OG_M1_M8_GNG_G3 -> 0.2 GDP + PAS_chr1-1_0069_OG_M1_M8_GNG_G4  (Golgi)

3919. PAS chr1-1 0081 ERAD misfold sec Kar2p complex
   8 ATP + 8 H2O + PAS_chr1-1_0081 -> 8 ADP + 8 Phosphate + 8 H+ + PAS_chr1-1_0081_misf  (endoplasmic reticulum)

3920. PAS_chr1-1_0081_ERAD2B
   PAS_chr1-1_0081_misf -> PAS_chr1-1_0081_misf_G1  (endoplasmic reticulum)

3921. PAS_chr1-1_0081_ER no real function3
   PAS_chr1-1_0081_misf_G1 -> PAS_chr1-1_0081_misf_G2  (endoplasmic reticulum)

3922. PAS_chr1-1_0081_ER no real function4
   PAS_chr1-1_0081_misf_G2 -> PAS_chr1-1_0081_misf_G3  (endoplasmic reticulum)

3923. PAS chr1-1 0081 GPImisfoldII
   PAS_chr1-1_0081_misf_G3 -> PAS_chr1-1_0081_misf_G4  (endoplasmic reticulum)

3924. PAS_chr1-1_0081_Survaliancecplx formation of misfoled protein_Yos9p_Hrd3p_Hrd1p_Usa1p_Der1p
   PAS_chr1-1_0081_misf_G4 -> PAS_chr1-1_0081_misf_G5  (endoplasmic reticulum)

3925. PAS_chr1-1_0081_cycle_accumulation
   PAS_chr1-1_0081_misf -> PAS_chr1-1_0081_misf2  (endoplasmic reticulum)

3926. PAS chr1-1 0081 cycle accumulation sec acc kar2p complex
   80 ATP + 80 H2O + PAS_chr1-1_0081_misf2 -> 80 ADP + 80 Phosphate + 80 H+ + PAS_chr1-1_0081_misfolding_acc  (endoplasmic reticulum)

3927. PAS chr1-1 0081 ERAD sec Dsk2p Rad23p Uba1p complex
   PAS_chr1-1_0081_misf_G6 -> PAS_chr1-1_0081_misfolding  (cytoplasm)

3928. PAS_chr1-1_0081_degradation_misfolding_c
   PAS_chr1-1_0081_misfolding -> PAS_chr1-1_0081_subunit  (cytoplasm)

3929. r_PAS_chr1-1_0081_subunit_degradation
   390 H2O + 390 ATP + PAS_chr1-1_0081_subunit -> 390 H+ + 390 Phosphate + 17 L-Glutamine + 11 L-Glutamate + 390 ADP + 11 L-Methionine + 18 L-Serine + 21 L-Alanine + 4 L-Aspartate + 31 Glycine + 15 L-Asparagine + 14 L-Arginine + 3 L-Tryptophan + 9 L-Phenylalanine + 14 L-Lysine + 12 L-Tyrosine + 18 L-Threonine + 5 L-Cysteine + 30 L-Leucine + 6 L-Histidine + 26 L-Valine + 12 L-Proline + 24 L-Isoleucine  (cytoplasm)

3930. PAS_chr1-1_0081_COPII_TransM_ERGL1B_sec_Sec12p_Sar1p_Sec23p_Sec24p_Bet1p_Bos1p_complex Pre budding complex forming for soluble proteins
   H2O + GTP + PAS_chr1-1_0081 -> Phosphate + H+ + GDP + PAS_chr1-1_0081_COP_coated  (endoplasmic reticulum)

3931. PAS_chr1-1_0081_COPII_TransM_ERGL1B_sec_Sec12p_Sar1p_Shl23p_Lst1p_Bet1p_Bos1p_complex Pre budding complex forming for soluble proteins
   H2O + GTP + PAS_chr1-1_0081 -> Phosphate + H+ + GDP + PAS_chr1-1_0081_COP_coated  (endoplasmic reticulum)

3932. PAS_chr1-1_0081 Mature
   PAS_chr1-1_0081 -> PAS_chr1-1_0081_mature  (Golgi)

3933. PAS_chr1-1_0103_degradation_misfolding_c
   PAS_chr1-1_0103_misfolding -> PAS_chr1-1_0103_subunit  (cytoplasm)

3934. r_PAS_chr1-1_0103_subunit_degradation
   370 H2O + 370 ATP + PAS_chr1-1_0103_subunit -> 370 H+ + 370 Phosphate + 14 L-Glutamine + 15 L-Glutamate + 370 ADP + 4 L-Methionine + 22 L-Serine + 15 L-Alanine + 21 L-Aspartate + 18 Glycine + 9 L-Asparagine + 11 L-Arginine + 10 L-Tryptophan + 16 L-Phenylalanine + 12 L-Lysine + 10 L-Tyrosine + 19 L-Threonine + 6 L-Cysteine + 20 L-Leucine + 9 L-Histidine + 12 L-Valine + 24 L-Proline + 19 L-Isoleucine  (cytoplasm)

3935. PAS chr1-1 0103 OG M1 M8 GLNG Golgi N linked glycosylation I sec Och1p complex
   GDP-D-mannose + PAS_chr1-1_0103_OG_M1_M8 -> GDP + PAS_chr1-1_0103_OG_M1_M8_GNG_G1  (Golgi)

3936. PAS chr1-1 0103 OG M1 M8 GLNG Golgi N linked glycosylation II sec MPOLI complex
   1.8 GDP-D-mannose + PAS_chr1-1_0103_OG_M1_M8_GNG_G1 -> 1.8 GDP + PAS_chr1-1_0103_OG_M1_M8_GNG_G2  (Golgi)

3937. PAS chr1-1 0103 OG M1 M8 GLNG Golgi N linked glycosylation III sec MPoLII complex
   6 GDP-D-mannose + PAS_chr1-1_0103_OG_M1_M8_GNG_G2 -> 6 GDP + PAS_chr1-1_0103_OG_M1_M8_GNG_G3  (Golgi)

3938. PAS chr1-1 0103 OG M1 M8 GLNG Golgi N linked glycosylation II sec Mnn2pA complex
   0.2 GDP-D-mannose + PAS_chr1-1_0103_OG_M1_M8_GNG_G3 -> 0.2 GDP + PAS_chr1-1_0103_OG_M1_M8_GNG_G4  (Golgi)

3939. PAS chr1-1 0103 OG M1 M8 GNG G4 GLOG Golgi O linked manosylation I sec KTR complex
   4 GDP-D-mannose + PAS_chr1-1_0103_OG_M1_M8_GNG_G4 -> 4 GDP + PAS_chr1-1_0103_OG_M1_M8_GNG_G4_GOG_G1  (Golgi)

3940. PAS_chr1-1_0103_OG_M1_M8_GNG_G4_GOG_G1 Mature
   PAS_chr1-1_0103_OG_M1_M8_GNG_G4_GOG_G1 -> PAS_chr1-1_0103_OG_M1_M8_GNG_G4_GOG_G1_mature  (Golgi)

3941. PAS chr1-1 0103 OG M1 M8 GLNG Golgi N linked glycosylation II sec Mnn2pB complex
   0.2 GDP-D-mannose + PAS_chr1-1_0103_OG_M1_M8_GNG_G3 -> 0.2 GDP + PAS_chr1-1_0103_OG_M1_M8_GNG_G4  (Golgi)

3942. PAS chr1-1 0103 OG M1 M8 GLNG Golgi N linked glycosylation II sec Mnn2pC complex
   0.2 GDP-D-mannose + PAS_chr1-1_0103_OG_M1_M8_GNG_G3 -> 0.2 GDP + PAS_chr1-1_0103_OG_M1_M8_GNG_G4  (Golgi)

3943. PAS chr1-1 0117 ERAD misfold sec Kar2p complex
   31 ATP + 31 H2O + PAS_chr1-1_0117 -> 31 ADP + 31 Phosphate + 31 H+ + PAS_chr1-1_0117_misf  (endoplasmic reticulum)

3944. PAS_chr1-1_0117_ERAD2B
   PAS_chr1-1_0117_misf -> PAS_chr1-1_0117_misf_G1  (endoplasmic reticulum)

3945. PAS_chr1-1_0117_ER no real function3
   PAS_chr1-1_0117_misf_G1 -> PAS_chr1-1_0117_misf_G2  (endoplasmic reticulum)

3946. PAS_chr1-1_0117_ER no real function4
   PAS_chr1-1_0117_misf_G2 -> PAS_chr1-1_0117_misf_G3  (endoplasmic reticulum)

3947. PAS chr1-1 0117 GPImisfoldII
   PAS_chr1-1_0117_misf_G3 -> PAS_chr1-1_0117_misf_G4  (endoplasmic reticulum)

3948. PAS_chr1-1_0117_Survaliancecplx formation of misfoled protein_Yos9p_Hrd3p_Hrd1p_Usa1p_Der1p
   PAS_chr1-1_0117_misf_G4 -> PAS_chr1-1_0117_misf_G5  (endoplasmic reticulum)

3949. PAS_chr1-1_0117_cycle_accumulation
   PAS_chr1-1_0117_misf -> PAS_chr1-1_0117_misf2  (endoplasmic reticulum)

3950. PAS chr1-1 0117 cycle accumulation sec acc kar2p complex
   310 ATP + 310 H2O + PAS_chr1-1_0117_misf2 -> 310 ADP + 310 Phosphate + 310 H+ + PAS_chr1-1_0117_misfolding_acc  (endoplasmic reticulum)

3951. PAS chr1-1 0117 ERAD sec Dsk2p Rad23p Uba1p complex
   PAS_chr1-1_0117_misf_G6 -> PAS_chr1-1_0117_misfolding  (cytoplasm)

3952. PAS_chr1-1_0117_degradation_misfolding_c
   PAS_chr1-1_0117_misfolding -> PAS_chr1-1_0117_subunit  (cytoplasm)

3953. r_PAS_chr1-1_0117_subunit_degradation
   1587 H2O + 1587 ATP + PAS_chr1-1_0117_subunit -> 1587 H+ + 1587 Phosphate + 35 L-Glutamine + 64 L-Glutamate + 1587 ADP + 22 L-Methionine + 111 L-Serine + 97 L-Alanine + 80 L-Aspartate + 75 Glycine + 40 L-Asparagine + 60 L-Arginine + 18 L-Tryptophan + 57 L-Phenylalanine + 62 L-Lysine + 12 L-Tyrosine + 81 L-Threonine + 14 L-Cysteine + 133 L-Leucine + 23 L-Histidine + 103 L-Valine + 48 L-Proline + 87 L-Isoleucine  (cytoplasm)

3954. PAS_chr1-1_0117_COPII_TransM_ERGL1B_sec_Sec12p_Sar1p_Sec23p_Sec24p_Bet1p_Bos1p_complex Pre budding complex forming for soluble proteins
   H2O + GTP + PAS_chr1-1_0117 -> Phosphate + H+ + GDP + PAS_chr1-1_0117_COP_coated  (endoplasmic reticulum)

3955. PAS_chr1-1_0117_COPII_TransM_ERGL1B_sec_Sec12p_Sar1p_Shl23p_Lst1p_Bet1p_Bos1p_complex Pre budding complex forming for soluble proteins
   H2O + GTP + PAS_chr1-1_0117 -> Phosphate + H+ + GDP + PAS_chr1-1_0117_COP_coated  (endoplasmic reticulum)

3956. PAS_chr1-1_0117 Mature
   PAS_chr1-1_0117 -> PAS_chr1-1_0117_mature  (Golgi)

3957. PAS_chr1-1_0124 folding into m
   PAS_chr1-1_0124_peptide -> PAS_chr1-1_0124_folding  (mitochondrion)

3958. NADH2_u6mh_no_1_fwd_complex_formation
   PAS_chr2-1_0456_folding [mitochondrion] + PAS_chr3_0808_folding [mitochondrion] + PAS_chr4_0120_folding [mitochondrion] + PAS_chr2-2_0366_folding [mitochondrion] + PAS_chr2-2_0235_folding [mitochondrion] + PAS_chr3_0585_folding [mitochondrion] + PAS_chr3_0619_folding [mitochondrion] + PAS_chr2-2_0462_folding [mitochondrion] + PAS_chr2-1_0359_folding [mitochondrion] + PAS_chr1-4_0575_folding [mitochondrion] + PAS_chr1-4_0371_folding [mitochondrion] + PAS_chr4_0535_folding [mitochondrion] + PAS_chr4_0355_folding [mitochondrion] + PAS_chr3_1188_folding [mitochondrion] + PAS_chr4_0142_folding [mitochondrion] + PAS_chr1-4_0039_folding [mitochondrion] + PAS_chr1-3_0210_folding [mitochondrion] + PAS_chr2-2_0169_folding [mitochondrion] + PAS_chr2-2_0035_folding [mitochondrion] + PAS_chr1-1_0172_folding [mitochondrion] + PAS_chr4_0960_folding [mitochondrion] + PAS_chr1-3_0117_folding [mitochondrion] + PAS_chr1-1_0124_folding [mitochondrion] + PAS_chr1-4_0274_folding [mitochondrion] + PAS_chr4_0245_folding [mitochondrion] + PAS_chr3_0104_folding [mitochondrion] + PAS_chr3_0907_folding [mitochondrion] + PAS_chr3_0911_folding [mitochondrion] + PAS_chr4_0283_folding [mitochondrion] + PAS_chr3_1199_folding [mitochondrion] -> NADH2_u6mh_no_1_fwd_complex [cytoplasm]

3959. PAS_chr1-1_0124 Misfolding
   PAS_chr1-1_0124_folding -> PAS_chr1-1_0124_misfolding  (mitochondrion)

3960. PAS_chr1-1_0124 Misfolding
   PAS_chr1-1_0124_misfolding -> PAS_chr1-1_0124_subunit  (mitochondrion)

3961. PAS_chr1-1_0127_degradation_misfolding_c
   PAS_chr1-1_0127_misfolding -> PAS_chr1-1_0127_subunit  (cytoplasm)

3962. r_PAS_chr1-1_0127_subunit_degradation
   481 H2O + 481 ATP + PAS_chr1-1_0127_subunit -> 481 H+ + 481 Phosphate + 6 L-Glutamine + 26 L-Glutamate + 481 ADP + 6 L-Methionine + 30 L-Serine + 28 L-Alanine + 25 L-Aspartate + 33 Glycine + 11 L-Asparagine + 8 L-Arginine + 4 L-Tryptophan + 11 L-Phenylalanine + 22 L-Lysine + 18 L-Tyrosine + 20 L-Threonine + 2 L-Cysteine + 40 L-Leucine + 11 L-Histidine + 35 L-Valine + 13 L-Proline + 22 L-Isoleucine  (cytoplasm)

3963. PAS chr1-1 0127 M8 GLNG Golgi N linked glycosylation I sec Och1p complex
   GDP-D-mannose + PAS_chr1-1_0127_M8 -> GDP + PAS_chr1-1_0127_M8_GNG_G1  (Golgi)

3964. PAS chr1-1 0127 M8 GLNG Golgi N linked glycosylation II sec MPOLI complex
   1.8 GDP-D-mannose + PAS_chr1-1_0127_M8_GNG_G1 -> 1.8 GDP + PAS_chr1-1_0127_M8_GNG_G2  (Golgi)

3965. PAS chr1-1 0127 M8 GLNG Golgi N linked glycosylation III sec MPoLII complex
   6 GDP-D-mannose + PAS_chr1-1_0127_M8_GNG_G2 -> 6 GDP + PAS_chr1-1_0127_M8_GNG_G3  (Golgi)

3966. PAS chr1-1 0127 M8 GLNG Golgi N linked glycosylation II sec Mnn2pA complex
   0.2 GDP-D-mannose + PAS_chr1-1_0127_M8_GNG_G3 -> 0.2 GDP + PAS_chr1-1_0127_M8_GNG_G4  (Golgi)

3967. PAS_chr1-1_0127_M8_GNG_G4 Mature
   PAS_chr1-1_0127_M8_GNG_G4 -> PAS_chr1-1_0127_M8_GNG_G4_mature  (Golgi)

3968. PAS chr1-1 0127 M8 GLNG Golgi N linked glycosylation II sec Mnn2pB complex
   0.2 GDP-D-mannose + PAS_chr1-1_0127_M8_GNG_G3 -> 0.2 GDP + PAS_chr1-1_0127_M8_GNG_G4  (Golgi)

3969. PAS chr1-1 0127 M8 GLNG Golgi N linked glycosylation II sec Mnn2pC complex
   0.2 GDP-D-mannose + PAS_chr1-1_0127_M8_GNG_G3 -> 0.2 GDP + PAS_chr1-1_0127_M8_GNG_G4  (Golgi)

3970. PAS_chr1-1_0129 folding into m
   PAS_chr1-1_0129_peptide -> PAS_chr1-1_0129_folding  (mitochondrion)

3971. PAS_chr1-1_0129 Misfolding
   PAS_chr1-1_0129_folding -> PAS_chr1-1_0129_misfolding  (mitochondrion)

3972. PAS_chr1-1_0129 Misfolding
   PAS_chr1-1_0129_misfolding -> PAS_chr1-1_0129_subunit  (mitochondrion)

3973. PAS_chr1-1_0155 folding into n
   PAS_chr1-1_0155_peptide -> PAS_chr1-1_0155_folding  (nucleus)

3974. PAS_chr1-1_0155 Misfolding
   PAS_chr1-1_0155_folding -> PAS_chr1-1_0155_misfolding  (nucleus)

3975. PAS_chr1-1_0155 Misfolding
   PAS_chr1-1_0155_misfolding -> PAS_chr1-1_0155_subunit  (nucleus)

3976. PAS chr1-1 0158 ERAD misfold sec Kar2p complex
   7 ATP + 7 H2O + PAS_chr1-1_0158 -> 7 ADP + 7 Phosphate + 7 H+ + PAS_chr1-1_0158_misf  (endoplasmic reticulum)

3977. PAS_chr1-1_0158_ERAD2B
   PAS_chr1-1_0158_misf -> PAS_chr1-1_0158_misf_G1  (endoplasmic reticulum)

3978. PAS_chr1-1_0158_ER no real function3
   PAS_chr1-1_0158_misf_G1 -> PAS_chr1-1_0158_misf_G2  (endoplasmic reticulum)

3979. PAS_chr1-1_0158_ER no real function4
   PAS_chr1-1_0158_misf_G2 -> PAS_chr1-1_0158_misf_G3  (endoplasmic reticulum)

3980. PAS chr1-1 0158 GPImisfoldII
   PAS_chr1-1_0158_misf_G3 -> PAS_chr1-1_0158_misf_G4  (endoplasmic reticulum)

3981. PAS_chr1-1_0158_Survaliancecplx formation of misfoled protein_Yos9p_Hrd3p_Hrd1p_Usa1p_Der1p
   PAS_chr1-1_0158_misf_G4 -> PAS_chr1-1_0158_misf_G5  (endoplasmic reticulum)

3982. PAS_chr1-1_0158_cycle_accumulation
   PAS_chr1-1_0158_misf -> PAS_chr1-1_0158_misf2  (endoplasmic reticulum)

3983. PAS chr1-1 0158 cycle accumulation sec acc kar2p complex
   70 ATP + 70 H2O + PAS_chr1-1_0158_misf2 -> 70 ADP + 70 Phosphate + 70 H+ + PAS_chr1-1_0158_misfolding_acc  (endoplasmic reticulum)

3984. PAS chr1-1 0158 ERAD sec Dsk2p Rad23p Uba1p complex
   PAS_chr1-1_0158_misf_G6 -> PAS_chr1-1_0158_misfolding  (cytoplasm)

3985. PAS_chr1-1_0158_degradation_misfolding_c
   PAS_chr1-1_0158_misfolding -> PAS_chr1-1_0158_subunit  (cytoplasm)

3986. r_PAS_chr1-1_0158_subunit_degradation
   341 H2O + 341 ATP + PAS_chr1-1_0158_subunit -> 341 H+ + 341 Phosphate + 7 L-Glutamine + 10 L-Glutamate + 341 ADP + 9 L-Methionine + 16 L-Serine + 31 L-Alanine + 6 L-Aspartate + 27 Glycine + 16 L-Asparagine + 6 L-Arginine + 6 L-Tryptophan + 22 L-Phenylalanine + 7 L-Lysine + 8 L-Tyrosine + 18 L-Threonine + 4 L-Cysteine + 24 L-Leucine + 7 L-Histidine + 22 L-Valine + 8 L-Proline + 10 L-Isoleucine  (cytoplasm)

3987. PAS_chr1-1_0158_COPII_TransM_ERGL1B_sec_Sec12p_Sar1p_Sec23p_Sec24p_Bet1p_Bos1p_complex Pre budding complex forming for soluble proteins
   H2O + GTP + PAS_chr1-1_0158 -> Phosphate + H+ + GDP + PAS_chr1-1_0158_COP_coated  (endoplasmic reticulum)

3988. PAS_chr1-1_0158_COPII_TransM_ERGL1B_sec_Sec12p_Sar1p_Shl23p_Lst1p_Bet1p_Bos1p_complex Pre budding complex forming for soluble proteins
   H2O + GTP + PAS_chr1-1_0158 -> Phosphate + H+ + GDP + PAS_chr1-1_0158_COP_coated  (endoplasmic reticulum)

3989. PAS_chr1-1_0158 Mature
   PAS_chr1-1_0158 -> PAS_chr1-1_0158_mature  (Golgi)

3990. PAS_chr1-1_0169 folding into m
   PAS_chr1-1_0169_peptide -> PAS_chr1-1_0169_folding  (mitochondrion)